Fatty Acid Metabolism in Staphylococcus capitis subsp capitis AYP1020
Subsystem of EMBL GEMs Staphylococcus capitis subsp capitis AYP1020, a genome-scale metabolic model of Staphylococcus capitis subsp capitis AYP1020. It holds 5 reactions.
The model file names no subsystems; reactions are grouped by the subsystem or pathway that their identifiers have in BiGG, VMH, KEGG or MetaCyc, so a group may be only a fragment of its pathway.

- ATP + 7 Coenzyme A + 6 Flavin adenine dinucleotide oxidized + 6 H2O + 6 Nicotinamide adenine dinucleotide + Tetradecanoate (n-C14:0) → 7 Acetyl-CoA + AMP + 6 Flavin adenine dinucleotide reduced + 6 H+ + 6 Nicotinamide adenine dinucleotide - reduced + Diphosphate in the cytosol. Fatty acid oxidation (tetradecanoate), no gene assigned.
- ATP + 9 Coenzyme A + 7 Flavin adenine dinucleotide oxidized + 8 H2O + 8 Nicotinamide adenine dinucleotide + Octadecenoate (n-C18:1) → 9 Acetyl-CoA + AMP + 7 Flavin adenine dinucleotide reduced + 8 H+ + 8 Nicotinamide adenine dinucleotide - reduced + Diphosphate in the cytosol. FAO10, no gene assigned.
- ATP + 8 Coenzyme A + 6 Flavin adenine dinucleotide oxidized + 7 H2O + Hexadecenoate (n-C16:1) + 7 Nicotinamide adenine dinucleotide → 8 Acetyl-CoA + AMP + 6 Flavin adenine dinucleotide reduced + 7 H+ + 7 Nicotinamide adenine dinucleotide - reduced + Diphosphate in the cytosol. FAO11, no gene assigned.
- ATP + 9 Coenzyme A + 8 Flavin adenine dinucleotide oxidized + 8 H2O + 8 Nicotinamide adenine dinucleotide + Octadecanoate (n-C18:0) → 9 Acetyl-CoA + AMP + 8 Flavin adenine dinucleotide reduced + 8 H+ + 8 Nicotinamide adenine dinucleotide - reduced + Diphosphate in the cytosol. Fatty acid oxidation (octadecanoate), no gene assigned.
- H2O + Phosphatidylethanolamine (dihexadecanoyl, n-C16:0) → 2-Acyl-sn-glycero-3-phosphoethanolamine (n-C16:0) + H+ + Hexadecanoate (n-C16:0) in the cytosol. PLIPA1E160 (EC 3.1.1.32), no gene assigned.